acl1_transposed_filled_constrained (YahyaFarooqi/AntiGEM): Valine, leucine, and isoleucine metabolism
Organism: Bacillus subtilis subsp. subtilis str. 168
14 reactions and 13 genes.
The model file names no subsystems; reactions are grouped by the subsystem or pathway that their identifiers have in BiGG, VMH, KEGG or MetaCyc, so a group may be only a fragment of its pathway.

- 2 2-Methylprop-2-enoyl-CoA + 2 H2O => 2 Isobutyryl-CoA + O2 in the cytosol. Acyl CoA dehydrogenase  isobutyryl CoA (EC 1.3.99.2), encoded by ydbM or ldeJ or fadE.
- 3-Carboxy-2-hydroxy-4-methylpentanoate + Nicotinamide adenine dinucleotide => 3-Carboxy-4-methyl-2-oxopentanoate + H+ + Nicotinamide adenine dinucleotide - reduced in the cytosol. 3-isopropylmalate dehydrogenase (EC 1.1.1.85), encoded by leuB. Closed in the default model.
- 3-Carboxy-4-methyl-2-oxopentanoate + H+ => 4-Methyl-2-oxopentanoate + CO2 in the cytosol. 2-Oxo-4-methyl-3-carboxypentanoate decarboxylation (EC 1.1.1.85), no gene assigned. Closed in the default model.
- 3-Carboxy-2-hydroxy-4-methylpentanoate => 2-Isopropylmaleate + H2O in the cytosol. 3-isopropylmalate dehydratase (EC 4.2.1.33), encoded by leuC and leuD. Closed in the default model.
- H2O + L-Leucine + Nicotinamide adenine dinucleotide => 4-Methyl-2-oxopentanoate + H+ + Nicotinamide adenine dinucleotide - reduced + Ammonium in the cytosol. L leucine dehydrogenase (EC 1.4.1.9), encoded by bcd. Closed in the default model.
- H2O + Nicotinamide adenine dinucleotide + L-Valine => 3-Methyl-2-oxobutanoate + H+ + Nicotinamide adenine dinucleotide - reduced + Ammonium in the cytosol. Valine dehydrogenase (EC 1.4.1.23, 1.4.1.9), encoded by bcd. Closed in the default model.
- 3-Methyl-2-oxobutanoate + H2O => (R)-2,3-Dihydroxy-3-methylbutanoate in the cytosol. Dihydroxy-acid dehydratase (2,3-dihydroxy-3-methylbutanoate) (EC 4.2.1.9), encoded by ilvD.
- (R)-2,3-Dihydroxy-3-methylbutanoate + Nicotinamide adenine dinucleotide phosphate => (S)-2-Acetolactate + H+ + Nicotinamide adenine dinucleotide phosphate - reduced in the cytosol. Ketol-acid reductoisomerase (2,3-dihydroxy-3-methylbutanoate) (EC 1.1.1.86, 1.1.1.383), encoded by ilvC.
- (S)-2-Acetolactate + CO2 => H+ + 2 Pyruvate in the cytosol. Acetolactate synthase (EC 2.2.1.6), encoded by (ilvB and ilvH) or alsS.
- 2-Oxobutanoate + H+ + Pyruvate => (S)-2-Aceto-2-hydroxybutanoate + CO2 in the cytosol. 2-aceto-2-hydroxybutanoate synthase (EC 2.2.1.6), encoded by alsS or (ilvB and ilvH). Closed in the default model.
- (S)-2-Aceto-2-hydroxybutanoate + H+ + Nicotinamide adenine dinucleotide phosphate - reduced => (R)-2,3-Dihydroxy-3-methylpentanoate + Nicotinamide adenine dinucleotide phosphate in the cytosol. Ketol-acid reductoisomerase (2-Acetolactate) (EC 1.1.1.86), encoded by ilvC. Closed in the default model.
- (R)-2,3-Dihydroxy-3-methylpentanoate => (S)-3-Methyl-2-oxopentanoate + H2O in the cytosol. Dihydroxy-acid dehydratase (2,3-dihydroxy-3-methylpentanoate) (EC 4.2.1.9), encoded by ilvD. Closed in the default model.
- 3-Methyl-2-oxobutanoate + Acetyl-CoA + H2O => 3-Carboxy-3-hydroxy-4-methylpentanoate + Coenzyme A + H+ in the cytosol. 2-isopropylmalate synthase (EC 2.3.3.13), encoded by leuA. Closed in the default model.
- 3-Carboxy-3-hydroxy-4-methylpentanoate => 2-Isopropylmaleate + H2O in the cytosol. 2-isopropylmalate hydratase (EC 4.2.1.33), encoded by leuC and leuD.